ecoli_k12-draft (kshitijtandon/fisabio-gapseq-workshop): 4-methylphenyl adenosylcobamide biosynthesis from adenosylcobinamide-GDP
Organism: an organism or community that the file does not name
4 reactions and 2 genes.

1. alpha-ribazole 5-phosphate phosphatase, EC 3.1.3.73
   H2O + alpha-Ribazole 5'-phosphate -> Phosphate + alpha-Ribazole  (cytosol)
   Genes: NP_415171.1
   KEGG R04594; MetaNetX MNXR104116

2. Adenosylcobalamin 5'-phosphate synthase, EC 2.7.8.26
   alpha-Ribazole + Adenosylcobinamide-GDP <-> H+ + GMP + Calomide  (cytosol)
   Genes: NP_416496.1
   KEGG R05223; MetaNetX MNXR95469

3. adenosylcobinamide-GDP ribazoletransferase, EC 2.7.8.26
   Adenosylcobinamide-GDP + N1-(5-Phospho-alpha-D-ribosyl)-5-hydroxybenzimidazole -> H+ + GMP + Coalpha-[alpha-(5-hydroxybenzimidazolyl)]-Cobeta-adenosylcobamide 5'-phosphate  (cytosol)
   Genes: NP_416496.1

4. adenosylcobalamin/?-ribazole phosphatase, EC 3.1.3.73
   H2O + Coalpha-[alpha-(5-hydroxybenzimidazolyl)]-Cobeta-adenosylcobamide 5'-phosphate -> Phosphate + Coalpha-[alpha-(5-hydroxybenzimidazolyl)]-Cobeta-adenosylcobamide  (cytosol)
   Genes: NP_415171.1

Genes: NP_415171.1, NP_416496.1